One subsystem of Path2Models BMID000000140715, a genome-scale metabolic model of Mobiluncus curtisii (strain ATCC 43063 / DSM 2711 / V125): 3 reactions and 2 genes.
The model assigns no subsystems; reactions are grouped by the KEGG pathway of their KEGG reaction, so a group may be only a fragment of its pathway. Arrows are two-way because the pipeline did not curate directions.

- 1-phenanthrol + CH3-R ⇌ L-argininium(1+) + 1-methoxyphenanthrene in the intracellular. R05657 (EC 2.1.1.-), encoded by HMPREF0573_RS08705 [HMPREF0573_11780] or HMPREF0573_RS08860 [HMPREF0573_11812].
- CH3-R + 1-Hydroxy-6-methoxypyrene ⇌ 1,6-Dimethoxypyrene + L-argininium(1+) in the intracellular. R09180 (EC 2.1.1.-), encoded by HMPREF0573_RS08705 [HMPREF0573_11780] or HMPREF0573_RS08860 [HMPREF0573_11812].
- H(+) + S-adenosyl-L-homocysteine + 1-Methoxypyrene ⇌ S-adenosyl-L-methionine + 1-Hydroxypyrene in the intracellular. R09177 (EC 2.1.1.-), encoded by HMPREF0573_RS08705 [HMPREF0573_11780] or HMPREF0573_RS08860 [HMPREF0573_11812].

Genes: HMPREF0573_RS08705, HMPREF0573_RS08860

Subsystem: Polycyclic aromatic hydrocarbon degradation